Valine, leucine, and isoleucine metabolism in an organism or community that the file does not name
Subsystem of SRR9206458.asm1 (Gibbons-Lab/2021_microbiome_course_data), a genome-scale metabolic model of an organism or community that the file does not name. It holds 20 reactions and 15 genes.
The model file names no subsystems; reactions are grouped by the subsystem or pathway that their identifiers have in BiGG, VMH, KEGG or MetaCyc, so a group may be only a fragment of its pathway.

1. Dihydroxy-acid dehydratase (2,3-dihydroxy-3-methylbutanoate), EC 4.2.1.9
   (R)-2,3-Dihydroxy-3-methylbutanoate => 3-Methyl-2-oxobutanoate + H2O  (cytosol)
   Genes: k141_60_31
   Rhea 24809, 24810; KEGG R04441; MetaNetX MNXR97358

2. 2-isopropylmalate synthase, EC 2.3.3.13
   3-Methyl-2-oxobutanoate + Acetyl-CoA + H2O => 3-Carboxy-3-hydroxy-4-methylpentanoate + CoA + H+  (cytosol)
   Genes: k141_60_35 or k141_60_38
   Rhea 21524, 21525; KEGG R01213; MetaNetX MNXR100879

3. 2-isopropylmalate hydratase, EC 4.2.1.33
   2-Isopropylmaleate + H2O <=> 3-Carboxy-3-hydroxy-4-methylpentanoate  (cytosol)
   Genes: k141_60_36 or k141_60_37 or (k141_60_36 and k141_60_37)
   Rhea 16293, 16294; KEGG R03968; MetaNetX MNXR100826

4. Valine transaminase, EC 2.6.1.42, 2.6.1.6
   2-Oxoglutarate + L-Valine <=> 3-Methyl-2-oxobutanoate + L-Glutamate  (cytosol)
   Genes: k141_31_152 or k141_34_102
   Rhea 24813, 24814; KEGG R01214; MetaNetX MNXR96230

5. Valine-pyruvate aminotransferase, EC 2.6.1.66
   3-Methyl-2-oxobutanoate + L-Alanine <=> Pyruvate + L-Valine  (cytosol)
   Genes: k141_25_124
   Rhea 22912, 22913; KEGG R01215; MetaNetX MNXR105217

6. 2-aceto-2-hydroxybutanoate synthase, EC 2.2.1.6
   2-Oxobutanoate + H+ + Pyruvate => (S)-2-Aceto-2-hydroxybutanoate + CO2  (cytosol)
   Genes: k141_60_30
   Rhea 27654, 27655; KEGG R08648; MetaNetX MNXR95260

7. Ketol-acid reductoisomerase (2-Acetolactate), EC 1.1.1.86
   (S)-2-Aceto-2-hydroxybutanoate + H+ + NADPH <=> (R)-2,3-Dihydroxy-3-methylpentanoate + NADP+  (cytosol)
   Genes: k141_60_28
   Rhea 13493, 13494; MetaNetX MNXR100902

8. Dihydroxy-acid dehydratase (2,3-dihydroxy-3-methylpentanoate), EC 4.2.1.9
   (R)-2,3-Dihydroxy-3-methylpentanoate => (S)-3-Methyl-2-oxopentanoate + H2O  (cytosol)
   Genes: k141_60_31
   Rhea 27694, 27695; KEGG R05070; MetaNetX MNXR97359

9. Isoleucine transaminase, EC 2.6.1.42
   2-Oxoglutarate + L-Isoleucine <=> (S)-3-Methyl-2-oxopentanoate + L-Glutamate  (cytosol)
   Genes: k141_31_152
   Rhea 24801, 24802; KEGG R02199; MetaNetX MNXR96228

10. Leucine transaminase, EC 2.6.1.42, 2.6.1.6, 2.6.1.67
   2-Oxoglutarate + L-Leucine <=> 4-Methyl-2-oxopentanoate + L-Glutamate  (cytosol)
   Genes: k141_31_152
   Rhea 18321, 18322; KEGG R01090; MetaNetX MNXR96229

11. Acetolactate synthase, EC 2.2.1.6
   H+ + 2 Pyruvate => (S)-2-Acetolactate + CO2  (cytosol)
   Genes: k141_60_30
   Rhea 25249, 25250; KEGG R00226; MetaNetX MNXR95271

12. Ketol-acid reductoisomerase (2,3-dihydroxy-3-methylbutanoate), EC 1.1.1.383, 1.1.1.86
   (R)-2,3-Dihydroxy-3-methylbutanoate + NADP+ <=> (S)-2-Acetolactate + H+ + NADPH  (cytosol)
   Genes: k141_60_28
   Rhea 22068, 22069; KEGG R04439; MetaNetX MNXR97523

13. IBHH
   2 methylbutyraldehyde + NADH <=> H+ + Isobutanol + NAD+  (cytosol)
   Genes: k141_25_54 or k141_31_27

14. 3-isopropylmalate dehydrogenase, EC 1.1.1.85
   3-Carboxy-2-hydroxy-4-methylpentanoate + NAD+ => 3-Carboxy-4-methyl-2-oxopentanoate + H+ + NADH  (cytosol)
   Genes: k141_60_34
   Rhea 10892, 10893; KEGG R04426; MetaNetX MNXR100878

15. 2-Oxo-4-methyl-3-carboxypentanoate decarboxylation, EC 1.1.1.85
   3-Carboxy-4-methyl-2-oxopentanoate + H+ => 4-Methyl-2-oxopentanoate + CO2  (cytosol)
   Genes: k141_31_152 or k141_60_34 (can also be spontaneous)
   Rhea 25078, 25079; KEGG R01652; MetaNetX MNXR102180

16. 3-isopropylmalate dehydratase, EC 4.2.1.33
   3-Carboxy-2-hydroxy-4-methylpentanoate <=> 2-Isopropylmaleate + H2O  (cytosol)
   Genes: k141_60_36 or k141_60_37 or (k141_60_36 and k141_60_37)
   Rhea 10676, 10677; KEGG R04001; MetaNetX MNXR100827

17. MB2CFO
   FAD + 2-methylbutanoyl-CoA => Trans-2-Methylbut-2-enoyl-CoA + FADH2 + 4 H+  (cytosol)
   Genes: k141_34_154

18. Methylmalonate semialdehyde dehydrogenase, EC 1.2.1.27
   2-Methyl-3-oxopropanoate + CoA + NAD+ => CO2 + NADH + Propanoyl-CoA  (cytosol)
   KEGG R00922; MetaNetX MNXR101662

19. L-threonine deaminase, EC 4.3.1.19
   L-Threonine => 2-Oxobutanoate + Ammonium  (cytosol)
   Genes: k141_25_126 or k141_60_30
   Rhea 22108, 22109; KEGG R00996; MetaNetX MNXR104714

20. Isoleucine biosynthesi step i
   2-Oxobutanoate + Hydroxy ethyl Thiamin diphosphate => (S)-2-Aceto-2-hydroxybutanoate + Thiamine diphosphate  (cytosol)
   Genes: k141_60_30
   MetaNetX MNXR105294

Genes: k141_60_30, k141_60_31, k141_25_54, k141_31_27, k141_31_152, k141_60_34, k141_60_36, k141_60_37, k141_60_35, k141_60_38, k141_60_28, k141_34_154, k141_25_126, k141_34_102, k141_25_124